One subsystem of AL1 (cdanielmachado/yeast_36_strains), a genome-scale metabolic model of Saccharomyces cerevisiae S288C: 29 reactions and 27 genes.
The model file names no subsystems; reactions are grouped by the subsystem or pathway that their identifiers have in BiGG, VMH, KEGG or MetaCyc, so a group may be only a fragment of its pathway.

1. Aldehyde dehydrogenase  indole 3 acetaldehyde  NADP   mitochondrial, EC 1.2.1.5
   H2O + Indole 3 acetaldehyde + NADP+ → 2 H+ + Indole 3 acetate + NADPH  (mitochondria)
   Genes: ALD4 [YOR374W] or ALD5 [YER073W]

2. Amidase, EC 3.5.1.11, 3.5.1.4
   H2O + 2 Phenylacetamide → Ammonium + Phenylacetic acid  (cytosol)
   Genes: AMD2 [YDR242W]

3. Amidase, EC 3.5.1.4
   H2O + Indole 3 acetamide → Indole 3 acetate + Ammonium  (cytosol)
   Genes: AMD2 [YDR242W]

4. Catalase A  peroxisomal, EC 1.11.1.21, 1.11.1.6
   2 Hydrogen peroxide → 2 H2O + O2  (peroxisome/glyoxysome)
   Genes: CTA1 [YDR256C]

5. 3-deoxy-D-arabino-heptulosonate 7-phosphate synthetase, EC 2.5.1.54
   D-Erythrose 4-phosphate + H2O + Phosphoenolpyruvate → 2-Dehydro-3-deoxy-D-arabino-heptonate 7-phosphate + Phosphate  (cytosol)
   Genes: ARO4 [YBR249C] or ARO3 [YDR035W]

6. 3-dehydroquinate synthase, EC 4.2.3.4
   2-Dehydro-3-deoxy-D-arabino-heptonate 7-phosphate → 3-Dehydroquinate + Phosphate  (cytosol)
   Genes: ARO1 [YDR127W]

7. 3-dehydroquinate dehydratase, irreversible, EC 4.2.1.10
   3-Dehydroquinate → 3-Dehydroshikimate + H2O  (cytosol)
   Genes: ARO1 [YDR127W]

8. Shikimate dehydrogenase, EC 1.1.1.25, 1.1.1.282
   3-Dehydroshikimate + H+ + NADPH → NADP+ + Shikimate  (cytosol)
   Genes: ARO1 [YDR127W]

9. Shikimate kinase, EC 2.7.1.71
   ATP + Shikimate → ADP + H+ + Shikimate 5-phosphate  (cytosol)
   Genes: ARO1 [YDR127W]

10. 3-phosphoshikimate 1-carboxyvinyltransferase, EC 2.5.1.19
   Phosphoenolpyruvate + Shikimate 5-phosphate → 5-O-(1-Carboxyvinyl)-3-phosphoshikimate + Phosphate  (cytosol)
   Genes: ARO1 [YDR127W]

11. Chorismate synthase, EC 4.2.3.5
   5-O-(1-Carboxyvinyl)-3-phosphoshikimate → Chorismate + Phosphate  (cytosol)
   Genes: ARO2 [YGL148W]

12. Anthranilate synthase, EC 4.1.3.27
   Chorismate + L-Glutamine → Anthranilate + L-Glutamate + H+ + Pyruvate  (cytosol)
   Genes: TRP2 [YER090W] and TRP3 [YKL211C]

13. Anthranilate phosphoribosyltransferase, EC 2.4.2.18
   Anthranilate + 5-Phospho-alpha-D-ribose 1-diphosphate → Diphosphate + N-(5-Phospho-D-ribosyl)anthranilate  (cytosol)
   Genes: TRP4 [YDR354W]

14. Phosphoribosylanthranilate isomerase (irreversible), EC 5.3.1.24
   N-(5-Phospho-D-ribosyl)anthranilate → 1-(2-Carboxyphenylamino)-1-deoxy-D-ribulose 5-phosphate  (cytosol)
   Genes: TRP1 [YDR007W]

15. Indole-3-glycerol-phosphate synthase, EC 4.1.1.48
   1-(2-Carboxyphenylamino)-1-deoxy-D-ribulose 5-phosphate + H+ → C'-(3-Indolyl)-glycerol 3-phosphate + CO2 + H2O  (cytosol)
   Genes: TRP3 [YKL211C]

16. Tryptophan synthase (indoleglycerol phosphate), EC 4.2.1.20
   C'-(3-Indolyl)-glycerol 3-phosphate + L-Serine → Glyceraldehyde 3-phosphate + H2O + L-Tryptophan  (cytosol)
   Genes: TRP5 [YGL026C]

17. Phenylalanine transaminase, EC 2.6.1.1, 2.6.1.5, 2.6.1.57
   2-Oxoglutarate + L-Phenylalanine ⇌ L-Glutamate + Phenylpyruvate  (cytosol)
   Genes: ARO9 [YHR137W] or ARO8 [YGL202W]

18. Tyrosine transaminase  irreversible, EC 2.6.1.1, 2.6.1.5, 2.6.1.57
   3-(4-Hydroxyphenyl)pyruvate + L-Glutamate → 2-Oxoglutarate + L-Tyrosine  (cytosol)
   Genes: ARO9 [YHR137W] or ARO8 [YGL202W] or AAT2 [YLR027C]

19. L tyrosine N formyltransferase
   10-Formyltetrahydrofolate + L-Tyrosine → N Formyl L tyrosine + H+ + 5,6,7,8-Tetrahydrofolate  (cytosol)
   Genes: DIT1 [YDR403W]

20. N formyltyrosine oxidase
   2 N Formyl L tyrosine + H+ + NADPH → N N bisformyl dityrosine + NADP+  (cytosol)
   Genes: DIT2 [YDR402C] and NCP1 [YHR042W]

21. Chorismate mutase, EC 5.4.99.5
   Chorismate → Prephenate  (cytosol)
   Genes: ARO7 [YPR060C]

22. Prephenate dehydrogenase, EC 1.3.1.12
   NAD+ + Prephenate → 3-(4-Hydroxyphenyl)pyruvate + CO2 + NADH  (cytosol)

23. Prephenate dehydrogenase  NADP, EC 1.3.1.13
   NADP+ + Prephenate → 3-(4-Hydroxyphenyl)pyruvate + CO2 + NADPH  (cytosol)
   Genes: TYR1 [YBR166C]

24. Prephenate dehydratase, EC 4.2.1.51, 4.2.1.91
   H+ + Prephenate → CO2 + H2O + Phenylpyruvate  (cytosol)
   Genes: PHA2 [YNL316C]

25. 2 deoxy D arabino heptulosonate 7 phosphate synthetase  mitochondrial, EC 2.5.1.54
   D-Erythrose 4-phosphate + H2O + Phosphoenolpyruvate → 2-Dehydro-3-deoxy-D-arabino-heptonate 7-phosphate + Phosphate  (mitochondria)
   Genes: ARO3 [YDR035W]

26. Diamine transaminase, EC 2.3.1.57
   Acetyl-CoA + Spermine → N1 Acetylspermine + CoA + H+  (cytosol)

27. Indole 3 pyruvate decarboxylase, EC 4.1.1.43, 4.1.1.74
   H+ + Indolepyruvate ⇌ CO2 + Indole 3 acetaldehyde  (cytosol)
   Genes: PDC6 [YGR087C] or PDC5 [YLR134W] or PDC1 [YLR044C] or ARO10 [YDR380W]

28. Aldehyde dehydrogenase  indole 3 acetaldehyde  NADP, EC 1.2.1.5
   H2O + Indole 3 acetaldehyde + NADP+ → 2 H+ + Indole 3 acetate + NADPH  (cytosol)
   Genes: ALD6 [YPL061W]

29. Tyrosine transaminase  irreversible  peroxisomal, EC 2.6.1.1, 2.6.1.5, 2.6.1.57
   3-(4-Hydroxyphenyl)pyruvate + L-Glutamate → 2-Oxoglutarate + L-Tyrosine  (peroxisome/glyoxysome)
   Genes: AAT2 [YLR027C]

Genes: ALD6, ALD4, ALD5, AMD2, TRP4, TRP2, TRP3, CTA1, ARO7, ARO2, ARO4, ARO3, ARO1, PDC6, PDC5, PDC1, ARO10, DIT2, NCP1, ARO9, ARO8, TYR1, PHA2, TRP1, TRP5, DIT1, AAT2

Subsystem: Tyrosine, Tryptophan, and Phenylalanine Metabolism